Other Amino Acid Metabolism in an organism or community that the file does not name
Subsystem of P3_C11 (Mvgnu/glyclact), a genome-scale metabolic model of an organism or community that the file does not name. It holds 3 reactions and 3 genes.
The model file names no subsystems; reactions are grouped by the subsystem or pathway that their identifiers have in BiGG, VMH, KEGG or MetaCyc, so a group may be only a fragment of its pathway.

1. 4 acetamidobutyrate deacetylase, EC 3.5.1.63
   4 Acetamidobutanoate + H2O -> 4-Aminobutanoate + Acetate  (cytosol)
   Rhea 15897, 15898; KEGG R01987; MetaNetX MNXR95134

2. Choline dehydrogenase, EC 1.1.1.1
   Choline + NAD+ -> Betaine aldehyde + H+ + NADH  (cytosol)
   Genes: FEBAMMCA_00548
   Rhea 33051, 33052; KEGG R08557; MetaNetX MNXR96697

3. G glutamyltransferase, EC 2.3.2.2
   L-Alanine + Reduced glutathione -> Cys Gly + 5 L Glutamyl L alanine  (cytosol)
   Genes: FEBAMMCA_00531 or FEBAMMCA_02817
   MetaNetX MNXR100451